One subsystem of Path2Models BMID000000141086, a genome-scale metabolic model of Thermoanaerobacter pseudethanolicus (strain ATCC 33223 / 39E): 23 reactions and 29 genes.
The model assigns no subsystems; reactions are grouped by the KEGG pathway of their KEGG reaction, so a group may be only a fragment of its pathway. Arrows are two-way because the pipeline did not curate directions.

1. pyruvate:pyruvate acetaldehydetransferase (decarboxylating), EC 2.2.1.6, 4.1.3.18
   H(+) + 2 pyruvate ⇌ CO(2) + 2-acetyllactate  (intracellular)
   Genes: Teth39_0013 or Teth39_0020 or MetaCyc_GH4W_13_MONOMER or MetaCyc_GH4W_20_MONOMER

2. 2,3-Dihydroxy-3-methylbutanoate:NADP+ oxidoreductase (isomerizing), EC 1.1.1.86
   H(+) + 2-acetyllactate + NADPH ⇌ NADP(+) + 2,3-dihydroxy-3-methylbutanoate  (intracellular)
   Genes: Teth39_0014 or MetaCyc_GH4W_14_MONOMER

3. 2,3-Dihydroxy-3-methylbutanoate hydro-lyase, EC 4.2.1.9
   2,3-dihydroxy-3-methylbutanoate ⇌ H2O + 3-methyl-2-oxobutanoate  (intracellular)
   Genes: Teth39_0019 or MetaCyc_GH4W_19_MONOMER

4. L-Valine:2-oxoglutarate aminotransferase, EC 2.6.1.42, 2.6.1.6
   3-methyl-2-oxobutanoate + L-glutamate ⇌ L-valine zwitterion + 2-oxoglutarate  (intracellular)
   Genes: Teth39_1413 or Teth39_0461 or MetaCyc_GH4W_1451_MONOMER

5. 5,10-Methylenetetrahydrofolate:3-methyl-2-oxobutanoate hydroxymethyltransferase, EC 2.1.2.11
   (6R)-5,10-methylenetetrahydrofolate + H2O + 3-methyl-2-oxobutanoate ⇌ (6S)-5,6,7,8-tetrahydrofolate + 2-dehydropantoate  (intracellular)
   Genes: Teth39_1808 or MetaCyc_GH4W_1862_MONOMER

6. (R)-Pantoate:NADP+ 2-oxidoreductase, EC 1.1.1.169
   H(+) + NADPH + 2-dehydropantoate ⇌ NADP(+) + (R)-pantoate  (intracellular)

7. 5,6-Dihydrouracil:NADP+ oxidoreductase, EC 1.3.1.1, 1.3.1.2
   H(+) + uracil + NADPH ⇌ NADP(+) + 5,6-dihydrouracil  (intracellular)

8. 5,6-Dihydrouracil amidohydrolase, EC 3.5.2.2
   H2O + 5,6-dihydrouracil ⇌ H(+) + N-carbamoyl-beta-alaninate  (intracellular)
   Genes: MetaCyc_GH4W_1867_MONOMER or MetaCyc_GH4W_2218_MONOMER

9. N-Carbamoyl-beta-alanine amidohydrolase, EC 3.5.1.6
   2 H(+) + H2O + N-carbamoyl-beta-alaninate ⇌ CO(2) + beta-alanine zwitterion + NH4(+)  (intracellular)

10. (R)-Pantoate:beta-alanine ligase (AMP-forming), EC 6.3.2.1
   H(+) + diphosphate(3-) + AMP + (R)-pantothenate ⇌ beta-alanine zwitterion + ATP + (R)-pantoate  (intracellular)
   Genes: Teth39_1809 or MetaCyc_GH4W_1863_MONOMER

11. L-aspartate 1-carboxy-lyase (beta-alanine-forming), EC 4.1.1.11, 4.1.1.15
   H(+) + L-aspartate(1-) ⇌ CO(2) + beta-alanine zwitterion  (intracellular)
   Genes: Teth39_1810 or MetaCyc_GH4W_1864_MONOMER

12. Pantothenate amidohydrolase, EC 3.5.1.22
   H2O + (R)-pantothenate ⇌ beta-alanine zwitterion + (R)-pantoate  (intracellular)
   Genes: Teth39_1809

13. N-[(R)-4'-Phosphopantothenoyl]-L-cysteine carboxy-lyase, EC 4.1.1.36
   H(+) + N-[(R)-4-phosphonatopantothenoyl]-L-cysteinate ⇌ CO(2) + D-pantetheine 4'-phosphate  (intracellular)
   Genes: Teth39_1322 or MetaCyc_GH4W_1356_MONOMER

14. ATP:pantothenate 4'-phosphotransferase, EC 2.7.1.33, 2.7.1.34
   H(+) + D-pantetheine 4'-phosphate + ADP ⇌ pantetheine + ATP  (intracellular)
   Genes: Teth39_0309

15. ATP:pantetheine-4'-phosphate adenylyltransferase, EC 2.7.7.3
   H(+) + ATP + D-pantetheine 4'-phosphate ⇌ diphosphate(3-) + 3'-dephospho-CoA(2-)  (intracellular)
   Genes: Teth39_1300 or MetaCyc_GH4W_1334_MONOMER

16. ATP:dephospho-CoA 3'-phosphotransferase, EC 2.7.1.24
   H(+) + CoA + ADP ⇌ ATP + 3'-dephospho-CoA(2-)  (intracellular)
   Genes: Teth39_1473 or MetaCyc_GH4W_1514_MONOMER

17. Dephospho-CoA nucleotidohydrolase, EC 3.6.1.9
   H2O + 3'-dephospho-CoA(2-) ⇌ 2 H(+) + AMP + D-pantetheine 4'-phosphate  (intracellular)
   Genes: Teth39_1300

18. [Acyl-carrier-protein] 4'-pantetheine-phosphohydrolase, EC 3.1.4.14
   H2O + holo-[acyl-carrier protein] ⇌ apo-[acyl-carrier protein] + D-pantetheine 4'-phosphate  (intracellular)

19. CoA:apo-[acyl-carrier-protein] pantetheinephosphotransferase, EC 2.7.8.-, 2.7.8.7
   CoA + apo-[acyl-carrier protein] ⇌ adenosine 3',5'-bisphosphate + holo-[acyl-carrier protein]  (intracellular)
   Genes: Teth39_0484 or MetaCyc_GH4W_504_MONOMER

20. (R)-4'-Phosphopantothenate:L-cysteine ligase, EC 6.3.2.5
   H(+) + diphosphate(3-) + AMP + N-[(R)-4-phosphonatopantothenoyl]-L-cysteinate ⇌ ATP + (R)-4'-phosphopantothenate + L-cysteine zwitterion  (intracellular)
   Genes: Teth39_1322

21. (R)-4'-Phosphopantothenate:L-cysteine ligase, EC 6.3.2.5
   (R)-4'-phosphopantothenate + L-cysteine zwitterion + CTP(3-) ⇌ H(+) + diphosphate(3-) + CMP + N-[(R)-4-phosphonatopantothenoyl]-L-cysteinate  (intracellular)
   Genes: Teth39_1322 or MetaCyc_GH4W_1356_MONOMER

22. ATP:pantothenate 4'-phosphotransferase, EC 2.7.1.33
   H(+) + N-[(R)-4-phosphonatopantothenoyl]-L-cysteinate + ADP ⇌ ATP + N-[(R)-pantothenoyl]-L-cysteinate  (intracellular)
   Genes: Teth39_0309

23. ATP:pantothenate 4'-phosphotransferase, EC 2.7.1.33
   H(+) + (R)-4'-phosphopantothenate + ADP ⇌ ATP + (R)-pantothenate  (intracellular)
   Genes: Teth39_0309 or MetaCyc_GH4W_316_MONOMER

Subsystem: Pantothenate and CoA biosynthesis